SRR9205666.asm1 (Gibbons-Lab/2021_microbiome_course_data): Glycine, serine and threonine metabolism
Organism: an organism or community that the file does not name
9 reactions and 11 genes.
The model file names no subsystems; reactions are grouped by the subsystem or pathway that their identifiers have in BiGG, VMH, KEGG or MetaCyc, so a group may be only a fragment of its pathway.

- 2-Aminomalonate semialdehyde + H+ → Aminoacetaldehyde + CO2 in the cytosol. Aminoacetaldehyde CO2 ligase  spontaneous reaction, spontaneous (no gene).
- Choline + Nicotinamide adenine dinucleotide phosphate → Betaine aldehyde + H+ + Nicotinamide adenine dinucleotide phosphate - reduced in the cytosol. CHOLD3, encoded by k141_48_4.
- Betaine aldehyde + H2O + Nicotinamide adenine dinucleotide → Glycine betaine + 2 H+ + Nicotinamide adenine dinucleotide - reduced in the cytosol. Betaine-aldehyde dehydrogenase (EC 1.2.1.8), encoded by k141_71_73.
- Glycine + H+ + Lipoylprotein S2X → S Aminomethyldihydrolipoylprotein CH6NS2X + CO2 in the cytosol. Glycine-cleavage complex (EC 1.4.4.2), encoded by k141_105_101 or (k141_105_101 and k141_40_29) or (k141_105_101 and k141_53_17 and k141_67_45).
- 2-Oxobutanoate + Coenzyme A + Nicotinamide adenine dinucleotide → CO2 + Nicotinamide adenine dinucleotide - reduced + Propanoyl-CoA in the cytosol. 2-Oxobutanoate dehydrogenase, cytosolic, encoded by k141_53_19 or (k141_4_18 and k141_53_19).
- L-Serine → 2-aminoprop-2-enoate + H2O + H+ in the cytosol. SERDA, encoded by k141_91_81.
- 2-aminoprop-2-enoate + H2O + H+ → Ammonium + Pyruvate in the cytosol. APDH, no gene assigned.
- L-Serine ⇌ D-Serine in the cytosol. Serine racemase (EC 5.1.1.10, 5.1.1.18), encoded by k141_71_32.
- L-Serine → H+ + Ammonia + Pyruvate in the cytosol. L-serine ammonia-lyase (EC 4.3.1.15, 4.3.1.17, 4.3.1.19), encoded by k141_25_69.